AGORA2 Blautia nov ERR1022306: Ubiquinone and other terpenoid-quinone biosynthesis
Organism: Blautia nov ERR1022306
13 reactions.

reaction | equation | compartment | EC | gene rule | PMID
Chorismate pyruvate lyase | chorismate => 4-hydroxybenzoate + Pyruvate | cytosol | 4.1.3.40 | - | -
Hydroxybenzoate octaprenyltransferase | 4-hydroxybenzoate + all-trans-Octaprenyl diphosphate => 3-Octaprenyl-4-hydroxybenzoate + Diphosphate | cytosol | 2.5.1.39 | - | -
Octaprenyl-hydroxybenzoate decarboxylase | 3-Octaprenyl-4-hydroxybenzoate + H+ => 2-Octaprenylphenol + CO2 | cytosol | 4.1.1.- | - | -
2-Octaprenylphenol hydroxylase (anaerobic) | 2-Octaprenylphenol + 2 ATP + 3 H2O + NAD+ => 2-Octaprenyl-6-hydroxyphenol + 2 ADP + 3 H+ + NADH + 2 phosphate | cytosol | - | - | -
2-octaprenyl-6-hydroxyphenol methylase | 2-Octaprenyl-6-hydroxyphenol + S-Adenosyl-L-methionine => 2-Octaprenyl-6-methoxyphenol + S-Adenosyl-L-homocysteine + H+ | cytosol | 2.1.1.222, 2.1.1.64 | - | -
2-octaprenyl-6-methoxyphenol hydroxylase (anaerobic) | 2-Octaprenyl-6-methoxyphenol + 2 ATP + 3 H2O + NAD+ => 2-Octaprenyl-6-methoxy-1,4-benzoquinol + 2 ADP + 3 H+ + NADH + 2 phosphate | cytosol | 1.14.13.- | - | -
2-Octaprenyl-6-methoxy-benzoquinol methylase | 2-Octaprenyl-6-methoxy-1,4-benzoquinol + S-Adenosyl-L-methionine => 2-Octaprenyl-3-methyl-6-methoxy- 1,4-benzoquinol + S-Adenosyl-L-homocysteine + H+ | cytosol | 2.1.1.201 | - | -
2-Octaprenyl-3-methyl-6-methoxy-1,4-benzoquinol hydroxylase (anaerobic) | 2-Octaprenyl-3-methyl-6-methoxy- 1,4-benzoquinol + 2 ATP + 3 H2O + NAD+ => 2-Octaprenyl-3-methyl-5-hydroxy-6-methoxy-1,4-benzoquinol + 2 ADP + 3 H+ + NADH + 2 phosphate | cytosol | 1.14.13.- | - | -
3-Dimethylubiquinonol 3-methyltransferase | 2-Octaprenyl-3-methyl-5-hydroxy-6-methoxy-1,4-benzoquinol + S-Adenosyl-L-methionine => S-Adenosyl-L-homocysteine + H+ + Ubiquinol-8 | cytosol | 2.1.1.64 | - | -
S-adenosylmethione:2-demthylmenaquinone methyltransferase (menaquinone 7), reversed | S-Adenosyl-L-homocysteine + H+ + Menaquinone 7 => 2-Demethylmenaquinone 7 + S-Adenosyl-L-methionine | cytosol | 2.1.1.163 | - | -
1,4-dihydroxy-2-naphthoate polyprenyltransferase | 2-Demethylmenaquinone 7 + CO2 + NADH + Diphosphate => 1,4-Dihydroxy-2-naphthoate + all-trans-Heptaprenyl diphosphate + NAD+ | cytosol | 2.5.1.74 | - | -
1,4-dihydroxy-2-naphthoate octaprenyltransferase | 1,4-Dihydroxy-2-naphthoate + H+ + all-trans-Octaprenyl diphosphate => 2-Demethylmenaquinol 8 + CO2 + Diphosphate | cytosol | 2.5.1.74 | - | -
S-adenosylmethione:2-demthylmenaquinole methyltransferase (menaquinone 8) | 2-Demethylmenaquinol 8 + S-Adenosyl-L-methionine => S-Adenosyl-L-homocysteine + H+ + Menaquinol 8 | cytosol | 2.1.1.163 | - | -